Cell wall biosynthesis in Helicobacter pylori GAM265BSii
Subsystem of AGORA2 Helicobacter pylori GAM265BSii, a genome-scale metabolic model of Helicobacter pylori GAM265BSii, version 2.01. It holds 36 reactions and 26 genes.
Reactions are grouped by the subsystem they have in other AGORA2 strains.

- CMP + 2 H+ + Plasmenylethanolamine <-> 1-Alkenyl-2-acylglycerol + CDP-ethanolamine(1-) in the cytoplasm. R07384, encoded by HMPREF1421_RS07855 or WP_001958389.1.
- Ethanolamine -> Acetaldehyde + Ammonium in the cytoplasm. Ethanolamine ammonia-lyase (EC 4.3.1.7), encoded by HMPREF1421_RS09385 or WP_001958640.1.
- Acetyl-CoA + D-Glucosamine 1-phosphate -> N-Acetyl-D-glucosamine 1-phosphate + CoA + H+ in the cytoplasm. glucosamine-1-phosphate N-acetyltransferase (EC 2.3.1.157), encoded by 1159049.3.1570_5_4.peg.
- ATP + Ammonium + Undecaprenyl-diphospho-N-acetylmuramoyl-(N-acetylglucosamine)-L-alanyl-D-glutamyl-L-lysyl-D-alanyl-D-alanine -> ADP + H+ + phosphate + Undecaprenyl-diphospho-N-acetylmuramoyl-(N-acetylglucosamine)-L-alanyl-D-glutaminyl-L-lysyl-D-alanyl-D-alanine in the cytoplasm. glutamine synthetase (uaaAgld) (EC 6.3.1.2), encoded by HMPREF1421_RS07940.
- Glycerol 3-phosphate + fa6coa,Iso-C16:0 CoA Isohexadecanoyl-CoA <-> 1-hexadecanoyl-sn-glycerol 3-phosphate + CoA in the cytoplasm. Hexadecanoyl(palmitoyl)-glycerol-3-phosphate O-acyltransferase, encoded by WP_025452870.1 or (HMPREF1421_RS10190 and HMPREF1421_RS09780).
- D-Glucosamine 1-phosphate <-> D-Glucosamine 6-phosphate in the cytoplasm. phosphoglucosamine mutase (EC 5.4.2.10), encoded by 1159049.3.853_3.peg or 1159049.3.963_3.peg.
- Glycerol 3-phosphate + Stearoyl-CoA (n-C18:0CoA) -> 1-octadecanoyl-sn-glycerol 3-phosphate + CoA in the cytoplasm. Stearoyl-glycerol-3-phosphate O-acyltransferase, encoded by WP_025452870.1 or (HMPREF1421_RS10190 and HMPREF1421_RS09780).
- Glycerol 3-phosphate + Tetradecanoyl-CoA (n-C14:0CoA) <-> 1-tetradecanoyl-sn-glycerol 3-phosphate + CoA in the cytoplasm. Tetradecanoyl-CoA(myristoyl)-glycerol-3-phosphate O-acyltransferase, encoded by WP_025452870.1 or (HMPREF1421_RS10190 and HMPREF1421_RS09780).
- dTDP-4-dehydro-6-deoxy-alpha-D-glucose(2-) -> dTDP-4-dehydro-6-deoxy-L-mannose(2-) in the cytoplasm. DTDP-4-Dehydrorhamnose 3, 5-Epimerase (EC 5.1.3.13), no gene assigned.
- Myristoyllipoteichoic acid (n=24), linked, unsubstituted + 24 UDP-N-acetyl-alpha-D-glucosamine(2-) <-> 24 H+ + Myristoyllipoteichoic acid (n=24), linked, N-acetyl-D-glucosamine + 24 UDP in the cytoplasm. myristoyl-lipoteichoic acid synthesis (n=24), linked, N-acetylglucosamine substituted (EC 2.7.8.-), encoded by HMPREF1421_RS04300.
- Palmitoyllipoteichoic acid (n=24), linked, unsubstituted + 24 UDP-N-acetyl-alpha-D-glucosamine(2-) <-> 24 H+ + Palmitoyllipoteichoic acid (n=24), linked, N-acetyl-D-glucosamine + 24 UDP in the cytoplasm. palmitoyl-lipoteichoic acid synthesis (n=24), linked, N-acetylglucosamine substituted (EC 2.7.8.-), encoded by HMPREF1421_RS04300.
- Stearoyllipoteichoic acid (n=24), linked, unsubstituted + 24 UDP-N-acetyl-alpha-D-glucosamine(2-) <-> 24 H+ + Stearoyllipoteichoic acid (n=24), linked, N-acetyl-D-glucosamine + 24 UDP in the cytoplasm. stearoyl-lipoteichoic acid synthesis (n=24), linked, N-acetylglucosamine substituted (EC 2.7.8.-), encoded by HMPREF1421_RS04300.
- Anteisopentadecanoyllipoteichoic acid (n=24), linked, unsubstituted + 24 UDP-N-acetyl-alpha-D-glucosamine(2-) <-> Anteisopentadecanoyllipoteichoic acid (n=24), linked, N-acetyl-D-glucosamine + 24 H+ + 24 UDP in the cytoplasm. anteisopentadecanoyl-lipoteichoic acid synthesis (n=24), linked, N-acetylglucosamine substituted (EC 2.7.8.-), encoded by HMPREF1421_RS04300.
- Anteisoheptadecanoyllipoteichoic acid (n=24), linked, unsubstituted + 24 UDP-N-acetyl-alpha-D-glucosamine(2-) <-> Anteisoheptadecanoyllipoteichoic acid (n=24), linked, N-acetyl-D-glucosamine + 24 H+ + 24 UDP in the cytoplasm. anteisoheptadecanoyl-lipoteichoic acid synthesis (n=24), linked, N-acetylglucosamine substituted (EC 2.7.8.-), encoded by HMPREF1421_RS04300.
- Isotetradecanoyllipoteichoic acid (n=24), linked, unsubstituted + 24 UDP-N-acetyl-alpha-D-glucosamine(2-) <-> 24 H+ + Isotetradecanoyllipoteichoic acid (n=24), linked, N-acetyl-D-glucosamine + 24 UDP in the cytoplasm. isotetradecanoyl-lipoteichoic acid synthesis (n=24), linked, N-acetylglucosamine substituted (EC 2.7.8.-), encoded by HMPREF1421_RS04300.
- Isopentadecanoyllipoteichoic acid (n=24), linked, unsubstituted + 24 UDP-N-acetyl-alpha-D-glucosamine(2-) <-> 24 H+ + Isopentadecanoyllipoteichoic acid (n=24), linked, N-acetyl-D-glucosamine + 24 UDP in the cytoplasm. isopentadecanoyl-lipoteichoic acid synthesis (n=24), linked, N-acetylglucosamine substituted (EC 2.7.8.-), encoded by HMPREF1421_RS04300.
- Isohexadecanoyllipoteichoic acid (n=24), linked, unsubstituted + 24 UDP-N-acetyl-alpha-D-glucosamine(2-) <-> 24 H+ + Isohexadecanoyllipoteichoic acid (n=24), linked, N-acetyl-D-glucosamine + 24 UDP in the cytoplasm. isohexadecanoyl-lipoteichoic acid synthesis (n=24), linked, N-acetylglucosamine substituted (EC 2.7.8.-), encoded by HMPREF1421_RS04300.
- Isoheptadecanoyllipoteichoic acid (n=24), linked, unsubstituted + 24 UDP-N-acetyl-alpha-D-glucosamine(2-) <-> 24 H+ + Isoheptadecanoyllipoteichoic acid (n=24), linked, N-acetyl-D-glucosamine + 24 UDP in the cytoplasm. isoheptadecanoyl-lipoteichoic acid synthesis (n=24), linked, N-acetylglucosamine substituted (EC 2.7.8.-), encoded by HMPREF1421_RS04300.
- H+ + NADPH + UDP-N-acetyl-3-O-(1-carboxyvinyl)-D-glucosamine -> NADP+ + UDP-N-acetylmuramate in the cytoplasm. UDP-N-acetylenolpyruvoylglucosamine reductase (EC 1.1.1.158), encoded by HMPREF1421_RS03620 or WP_001957759.1.
- L-alanine + ATP + UDP-N-acetylmuramate -> ADP + H+ + phosphate + UDP-N-acetylmuramoyl-L-alanine in the cytoplasm. UDP-N-acetylmuramoyl-L-alanine synthetase (EC 6.3.2.8), encoded by HMPREF1421_RS07705 or WP_001957839.1.
- ATP + D-Glutamate + UDP-N-acetylmuramoyl-L-alanine -> ADP + H+ + phosphate + UDP-N-acetylmuramoyl-L-alanyl-D-glutamate in the cytoplasm. UDP-N-acetylmuramoyl-L-alanyl-D-glutamate synthetase (EC 6.3.2.9), encoded by WP_001958390.1 or HMPREF1421_RS07860.
- ATP + L-lysine + UDP-N-acetylmuramoyl-L-alanyl-D-glutamate <-> ADP + H+ + phosphate + UDP-N-acetylmuramoyl-L-alanyl-alpha-D-glutamyl-L-lysine in the cytoplasm. UDP-N-acetylmuramoyl-L-alanyl-D-glutamate:L-lysine ligase, encoded by HMPREF1421_RS06055 or WP_001958126.1.
- meso-2,6-Diaminoheptanedioate + ATP + UDP-N-acetylmuramoyl-L-alanyl-D-glutamate -> ADP + H+ + phosphate + UDP-N-acetylmuramoyl-L-alanyl-D-gamma-glutamyl-meso-2,6-diaminopimelate in the cytoplasm. UDP-N-acetylmuramoyl-L-alanyl-D-glutamyl-meso-2,6-diaminopimelate synthetase (EC 6.3.2.13), encoded by HMPREF1421_RS10270.
- D-Alanyl-D-alanine + ATP + UDP-N-acetylmuramoyl-L-alanyl-D-gamma-glutamyl-meso-2,6-diaminopimelate -> ADP + H+ + phosphate + UDP-N-acetylmuramoyl-L-alanyl-D-glutamyl-meso-2,6-diaminopimeloyl-D-alanyl-D-alanine in the cytoplasm. UDP-N-acetylmuramoyl-L-alanyl-D-glutamyl-meso-2,6-diaminopimeloyl-D-alanyl-D-alanine synthetase (EC 6.3.2.15), no gene assigned.
- Undecaprenyl phosphate + UDP-N-acetylmuramoyl-L-alanyl-D-glutamyl-meso-2,6-diaminopimeloyl-D-alanyl-D-alanine -> Undecaprenyl-diphospho-N-acetylmuramoyl-L-alanyl-D-glutamyl-meso-2,6-diaminopimeloyl-D-alanyl-D-alanine + UMP in the cytoplasm. phospho-N-acetylmuramoyl-pentapeptide-transferase (meso-2,6-diaminopimelate) (EC 2.7.8.13), encoded by HMPREF1421_RS07855 or WP_001958389.1.
- UDP-N-acetyl-alpha-D-glucosamine(2-) + Undecaprenyl-diphospho-N-acetylmuramoyl-L-alanyl-D-glutamyl-meso-2,6-diaminopimeloyl-D-alanyl-D-alanine -> H+ + Undecaprenyl-diphospho-N-acetylmuramoyl-(N-acetylglucosamine)-L-ala-D-glu-meso-2,6-diaminopimeloyl-D-ala-D-ala + UDP in the cytoplasm. UDP-N-acetylglucosamine-N-acetylmuramyl-(pentapeptide)pyrophosphoryl-undecaprenol N-acetylglucosamine transferase (EC 2.4.1.227), encoded by HMPREF1421_RS10445 or WP_025452875.1.
- ATP + Ammonium + Undecaprenyl-diphospho-N-acetylmuramoyl-(N-acetylglucosamine)-L-ala-D-glu-meso-2,6-diaminopimeloyl-D-ala-D-ala -> ADP + H+ + phosphate + Undecaprenyl-diphospho-N-acetylmuramoyl-(N-acetylglucosamine)-L-alanyl-D-glutaminyl-meso-2,6-diaminopimeloyl-D-alanyl-D-alanine in the cytoplasm. glutamine synthetase (uaagmda) (EC 6.3.1.2), encoded by HMPREF1421_RS07940.
- Peptidoglycan polymer (n-1 subunits) + H+ + Undecaprenyl-diphospho-N-acetylmuramoyl-(N-acetylglucosamine)-L-ala-D-glu-meso-2,6-diaminopimeloyl-D-ala-D-ala -> Peptidoglycan polymer (n subunits) + CO2 + Undecaprenyl diphosphate in the cytoplasm. Peptidoglycan subunit synthesis, encoded by HMPREF1421_RS02605.
- H2O + Undecaprenyl diphosphate -> H+ + phosphate + Undecaprenyl phosphate in the cytoplasm. undecaprenyl-diphosphatase (EC 3.6.1.27), no gene assigned.
- UDP-N-acetyl-alpha-D-glucosamine(2-) + Undecaprenyl phosphate -> UMP + Undecaprenyl diphospho N-acetyl-glucosamine in the cytoplasm. UDP-N-acetylglucosamine:undecaprenylphosphate N-acetylglucosamine -1-phosphate transferase (EC 2.7.8.33), encoded by HMPREF1421_RS04300.
- UDP-N-acetylmuramoyl-L-alanyl-gamma-D-glutamyl-L-lysyl-D-alanyl-D-alanine + Undecaprenyl phosphate -> Undecaprenyl-diphospho-N-acetylmuramoyl-L-alanyl-gamma-D-glutamyl-L-lysyl-D-alanyl-D-alanine + UMP in the cytoplasm. phospho-N-acetylmuramoyl-pentapeptide-transferase (gamma-glutamate) (EC 2.7.8.13), encoded by HMPREF1421_RS07855 or WP_001958389.1.
- Undecaprenyl-diphospho-N-acetylmuramoyl-L-alanyl-gamma-D-glutamyl-L-lysyl-D-alanyl-D-alanine + UDP-N-acetyl-alpha-D-glucosamine(2-) -> H+ + Undecaprenyl-diphospho-N-acetylmuramoyl-(N-acetylglucosamine)-L-alanyl-gamma-D-glutamyl-L-lysyl-D-alanyl-D-alanine + UDP in the cytoplasm. UDP-N-acetylglucosamine-N-acetylmuramyl-(pentapeptide)pyrophosphoryl-undecaprenol N-acetylglucosamine transferase (EC 2.4.1.227), encoded by HMPREF1421_RS10445 or WP_025452875.1.
- ATP + Ammonium + Undecaprenyl-diphospho-N-acetylmuramoyl-(N-acetylglucosamine)-L-alanyl-gamma-D-glutamyl-L-lysyl-D-alanyl-D-alanine -> ADP + H+ + phosphate + Undecaprenyl-diphospho-N-acetylmuramoyl-(N-acetylglucosamine)-L-alanyl-D-isoglutaminyl-L-lysyl-D-alanyl-D-alanine in the cytoplasm. glutamine synthetase (uaaGgla) (EC 6.3.1.2), encoded by HMPREF1421_RS07940.
- H+ + NADH + UDP-N-acetyl-3-O-(1-carboxyvinyl)-D-glucosamine -> NAD+ + UDP-N-acetylmuramate in the cytoplasm. UDP-N-acetylmuramate:NADP+ oxidoreductase, encoded by WP_001957759.1.
- Farnesyl diphosphate + 8 Isopentenyl diphosphate -> 8 Diphosphate + Undecaprenyl diphosphate in the cytoplasm. Undecaprenyl diphosphate synthase (EC 2.5.1.31), encoded by HMPREF1421_RS02900.
- 2-Octaprenyl-6-methoxy-1,4-benzoquinone + S-Adenosyl-L-methionine -> 2-Octaprenyl-3-methyl-6-methoxy-1,4-benzoquinone + S-Adenosyl-L-homocysteine + H+ in the cytoplasm. URFGTT (EC 2.1.1.-), encoded by 1159049.3.743_13.peg.

Genes: HMPREF1421_RS04300, HMPREF1421_RS06055, WP_001958126.1, HMPREF1421_RS07855, WP_001958389.1, HMPREF1421_RS09385, WP_001958640.1, 1159049.3.1570_5_4.peg, HMPREF1421_RS07940, WP_025452870.1, HMPREF1421_RS10190, HMPREF1421_RS09780, HMPREF1421_RS02605, 1159049.3.853_3.peg, 1159049.3.963_3.peg, HMPREF1421_RS10270, HMPREF1421_RS10445, WP_025452875.1, WP_001958390.1, HMPREF1421_RS07860, HMPREF1421_RS07705, WP_001957839.1, HMPREF1421_RS03620, WP_001957759.1, HMPREF1421_RS02900, 1159049.3.743_13.peg